A KEGG organism pathway
Organism: Turicibacter bilis (Prokaryotes > Bacteria > other Bacillota > Turicibacter)
Projected from a reference pathway through KEGG orthologs, so not all of it need apply to this organism.

[Reactions]
- Acetaldehyde => Acetyl-CoA. Acetaldehyde + CoA + NAD+ <=> Acetyl-CoA + NADH + H+ (R00228, EC 1.2.1.10). Catalysed by acetaldehyde dehydrogenase / alcohol dehydrogenase: adhE (J0J69_08005), adhE (J0J69_13115).
- Phenol => 4-Hydroxybenzoate. 4-Hydroxybenzoate <=> Phenol + CO2 (R01238, EC 4.1.1.61). Catalysed by flavin prenyltransferase: J0J69_07840.
- 1-Hydroxymethylnaphthalene => 1-Naphthaldehyde. 1-Hydroxymethylnaphthalene + NAD+ <=> 1-Naphthaldehyde + NADH + H+ (R06917, EC 1.1.1.1). Catalysed by acetaldehyde dehydrogenase / alcohol dehydrogenase: adhE.
- (2-Naphthyl)methanol => 2-Naphthaldehyde. (2-Naphthyl)methanol + NAD+ <=> 2-Naphthaldehyde + NADH + H+ (R06927, EC 1.1.1.1). Catalysed by acetaldehyde dehydrogenase / alcohol dehydrogenase: adhE.

Name of this pathway: Degradation of aromatic compounds - Turicibacter bilis
KEGG pathway tbb01220
Class: Pathway map
